One subsystem of ecModel (SysBioChalmers/EnzymeConstrained_humanModels), a genome-scale metabolic model of Homo sapiens: 13 reactions and 9 genes.

1. (No1)
   4(R),8-dimethyl-nonanoyl-CoA [mitochondria] + FAD [mitochondria] + 1.4468e-05 prot_P11310 [extracellular] → 4(R),8-dimethyl-trans-2-nonenoyl-CoA [mitochondria] + FADH2 [mitochondria]
   Genes: ACADM

2. (No1)
   4(R),8-dimethyl-trans-2-nonenoyl-CoA [mitochondria] + H2O [mitochondria] + 4.9017e-08 prot_P30084 [extracellular] + 4.9017e-08 prot_P40939 [extracellular] + 4.9017e-08 prot_Q08426 [extracellular] → 3(S)-hydroxy-4(R),8-dimethyl-nonanoyl-CoA [mitochondria]
   Genes: HADHA and EHHADH and ECHS1

3. (No1)
   3(S)-hydroxy-4(R),8-dimethyl-nonanoyl-CoA [mitochondria] + NAD+ [mitochondria] + 1.5288e-07 prot_P40939 [extracellular] + 1.5288e-07 prot_Q16836 [extracellular] + 1.5288e-07 prot_Q99714 [extracellular] → 3-oxo-4(R),8-dimethyl-nonanoyl-CoA [mitochondria] + H+ [mitochondria] + NADH [mitochondria]
   Genes: HSD17B10 and HADHA and HADH

4. (No1)
   3-oxo-4(R),8-dimethyl-nonanoyl-CoA [mitochondria] + CoA [mitochondria] + 1.8769e-05 prot_P40939 [extracellular] + 1.8769e-05 prot_P42765 [extracellular] + 1.8769e-05 prot_P55084 [extracellular] → 2(R),6-dimethyl-heptanoyl-CoA [mitochondria] + acetyl-CoA [mitochondria]
   Genes: HADHA and HADHB and ACAA2

5. (No1)
   2(R),6-dimethyl-heptanoyl-CoA [mitochondria] + 4.5612e-06 prot_Q9UHK6 [extracellular] → 2(S),6-dimethyl-heptanoyl-CoA [mitochondria]
   Genes: AMACR

6. (No1)
   2(S),6-dimethyl-heptanoyl-CoA [mitochondria] + FAD [mitochondria] + 1.4468e-05 prot_P11310 [extracellular] → 2,6-dimethyl-trans-2-heptenoyl-CoA [mitochondria] + FADH2 [mitochondria]
   Genes: ACADM

7. (No1)
   2,6-dimethyl-trans-2-heptenoyl-CoA [mitochondria] + H2O [mitochondria] + 4.9017e-08 prot_P30084 [extracellular] + 4.9017e-08 prot_P40939 [extracellular] + 4.9017e-08 prot_Q08426 [extracellular] → 3(S)-hydroxy-2(S),6-dimethyl-heptanoyl-CoA [mitochondria]
   Genes: HADHA and EHHADH and ECHS1

8. (No1)
   3(S)-hydroxy-2(S),6-dimethyl-heptanoyl-CoA [mitochondria] + NAD+ [mitochondria] + 1.5288e-07 prot_P40939 [extracellular] + 1.5288e-07 prot_Q16836 [extracellular] + 1.5288e-07 prot_Q99714 [extracellular] → 3-oxo-(2S)-methylisocapryloyl-CoA [mitochondria] + H+ [mitochondria] + NADH [mitochondria]
   Genes: HSD17B10 and HADHA and HADH

9. (No1)
   3-oxo-(2S)-methylisocapryloyl-CoA [mitochondria] + CoA [mitochondria] + 1.8769e-05 prot_P40939 [extracellular] + 1.8769e-05 prot_P42765 [extracellular] + 1.8769e-05 prot_P55084 [extracellular] → 4-methyl-pentanoyl-CoA [mitochondria] + propanoyl-CoA [mitochondria]
   Genes: HADHA and HADHB and ACAA2

10. (No1)
   4-methyl-pentanoyl-CoA [mitochondria] + FAD [mitochondria] + 1.4468e-05 prot_P11310 [extracellular] → 4-methyl-trans-2-pentenoyl-CoA [mitochondria] + FADH2 [mitochondria]
   Genes: ACADM

11. (No1)
   4-methyl-trans-2-pentenoyl-CoA [mitochondria] + H2O [mitochondria] + 4.9017e-08 prot_P30084 [extracellular] + 4.9017e-08 prot_P40939 [extracellular] + 4.9017e-08 prot_Q08426 [extracellular] → 3(S)-hydroxy-4-methyl-pentanoyl-CoA [mitochondria]
   Genes: HADHA and EHHADH and ECHS1

12. (No1)
   3(S)-hydroxy-4-methyl-pentanoyl-CoA [mitochondria] + NAD+ [mitochondria] + 1.5288e-07 prot_P40939 [extracellular] + 1.5288e-07 prot_Q16836 [extracellular] + 1.5288e-07 prot_Q99714 [extracellular] → 3-oxo-4-methyl-pentanoyl-CoA [mitochondria] + H+ [mitochondria] + NADH [mitochondria]
   Genes: HSD17B10 and HADHA and HADH

13. (No1)
   3-oxo-4-methyl-pentanoyl-CoA [mitochondria] + CoA [mitochondria] + 1.8769e-05 prot_P40939 [extracellular] + 1.8769e-05 prot_P42765 [extracellular] + 1.8769e-05 prot_P55084 [extracellular] → acetyl-CoA [mitochondria] + isobutyryl-CoA [mitochondria]
   Genes: HADHA and HADHB and ACAA2

Genes: ACADM, HADHA, EHHADH, ECHS1, HSD17B10, HADH, HADHB, ACAA2, AMACR

Subsystem: Beta oxidation of branched-chain fatty acids (mitochondrial)